ecoli (brunosate21-a11y/Metabolic-Modeling-Workflow.): Reactions with no subsystem
Organism: an organism or community that the file does not name
341 reactions and 13 genes.

1. Acyl-CoA dehydrogenase (decanoyl-CoA), EC 1.3.99.3
   Decanoyl-CoA (n-C10:0CoA) + NAD+ → Trans-Dec-2-enoyl-CoA + H+ + NADH  (cytosol)
   Genes: NP_414756.2

2. Acyl-CoA dehydrogenase (dodecanoyl-CoA)
   Dodecanoyl-CoA (n-C12:0CoA) + NAD+ → Trans-Dodec-2-enoyl-CoA + H+ + NADH  (cytosol)
   Genes: NP_414756.2

3. AMP deaminase
   AMP + H2O → IMP + Ammonia  (cytosol)
   Genes: NP_416988.1

4. Flavodoxin reductase (NADPH), EC 1.19.1.1
   Flavodoxin (oxidized) - obsolete + H+ + NADPH → Flavodoxin (reduced) - obsolete + NADP+  (cytosol)
   Genes: NP_415210.1 or NP_417371.1 or (NP_415210.1 and NP_418359.1) or (NP_417371.1 and NP_418359.1)

5. Glutaredoxin reductase, EC 1.8.4.2
   Glutaredoxin (oxidized) + 2 Reduced glutathione → Glutaredoxin (reduced) + Oxidized glutathione  (cytosol)
   Genes: NP_415370.1 or NP_415582.1 or NP_416171.1 or NP_417159.1 or NP_418067.1

6. Carboxylic acid dissociation
   H+ + Bicarbonate ⇌ Carbonic acid  (cytosol)
   Genes: none (spontaneous)

7. NADH peroxidase, EC 1.11.1.1
   Hydrogen peroxide + H+ + NADH → 2 H2O + NAD+  (cytosol)
   Genes: NP_415138.1 and NP_415139.2

8. Phosphonate hydrogenase (periplasm)
   H2O + Phosphonate → Hydrogen + Phosphate  (periplasm)
   Genes: NP_414917.2

9. (R)-Propane-1,2-diol exchange
   (R)-Propane-1,2-diol ⇌  (extracellular space)

10. (S)-Propane-1,2-diol exchange
   (S)-Propane-1,2-diol ⇌  (extracellular space)

11. 1,4-alpha-D-glucan exchange, EC 2.4.1.161
   1,4-alpha-D-glucan ⇌  (extracellular space)

12. 1,5-Diaminopentane exchange
   1,5-Diaminopentane ⇌  (extracellular space)

13. 2',3'-Cyclic AMP exchange
   2',3'-Cyclic AMP ⇌  (extracellular space)

14. 2',3'-Cyclic CMP exchange
   2',3'-Cyclic CMP ⇌  (extracellular space)

15. 2',3'-Cyclic GMP exchange
   2',3'-Cyclic GMP ⇌  (extracellular space)

16. 2',3'-Cyclic UMP exchange
   2',3'-Cyclic UMP ⇌  (extracellular space)

17. 2,3-diaminopropionate exchange
   2,3-diaminopropionate ⇌  (extracellular space)

18. 2 5 diketo D gluconate exchange
   2,5-diketo-D-gluconate ⇌  (extracellular space)

19. Meso-2,6-Diaminoheptanedioate exchange
   Meso-2,6-Diaminoheptanedioate ⇌  (extracellular space)

20. 2-Dehydro-3-deoxy-D-gluconate exchange
   2-Dehydro-3-deoxy-D-gluconate ⇌  (extracellular space)

21. 3,4-Dihydroxyphenylacetaldehyde exchange
   3,4-Dihydroxyphenylacetaldehyde ⇌  (extracellular space)

22. 3'-AMP exchange
   3 AMP ⇌  (extracellular space)

23. 3'-cmp exchange
   3 CMP ⇌  (extracellular space)

24. 3'-GMP exchange
   Guanosine 3 phosphate ⇌  (extracellular space)

25. 3-hydroxycinnamic acid exchange
   3-hydroxycinnamic acid ⇌  (extracellular space)

26. 3-(3-hydroxy-phenyl)propionate exchange
   3-(3-hydroxy-phenyl)propionate ⇌  (extracellular space)

27. 3'-UMP exchange
   3 UMP ⇌  (extracellular space)

28. 4-Aminobutanoate exchange
   4-Aminobutanoate ⇌  (extracellular space)

29. 4-aminobenzoyl-glutamate exchange
   4-aminobenzoyl-glutamate ⇌  (extracellular space)

30. 4-Hydroxy-benzyl alcohol exchange
   4-Hydroxy-benzyl alcohol ⇌  (extracellular space)

31. EX 4hbz LPAREN e RPAREN
   4-Hydroxybenzoate ⇌  (extracellular space)

32. 4-Hydroxyphenylacetaldehyde exchange
   4-Hydroxyphenylacetaldehyde ⇌  (extracellular space)

33. 4-Hydroxy-L-threonine Exchange
   4-Hydroxy-L-threonine ⇌  (extracellular space)

34. 5-Dehydro-D-gluconate exchange
   5-Dehydro-D-gluconate ⇌  (extracellular space)

35. 6 amino penicillanic acid exchange
   6 Aminopenicillanic acid ⇌  (extracellular space)

36. L-alanine-D-glutamate-meso-2,6-diaminoheptanedioate-D-alanine exchange
   L-alanine-D-glutamate-meso-2,6-diaminoheptanedioate-D-alanine ⇌  (extracellular space)

37. L-alanine-D-glutamate-meso-2,6-diaminoheptanedioate exchange
   L-alanine-D-glutamate-meso-2,6-diaminoheptanedioate ⇌  (extracellular space)

38. L-alanine-D-glutamate exchange
   L-alanine-D-glutamate ⇌  (extracellular space)

39. L-alanine-L-glutamate exchange
   L-alanine-L-glutamate ⇌  (extracellular space)

40. R  3 Hydroxy 4Z decenic acid exchange
   3 Hydroxy 4Z decenic acid ⇌  (extracellular space)

41. Acetate exchange
   Acetate ⇌  (extracellular space)

42. Acetoacetate exchange
   Acetoacetate ⇌  (extracellular space)

43. Acetaldehyde exchange
   Acetaldehyde ⇌  (extracellular space)

44. N-Acetyl-D-galactosamine 1-phosphate exchange
   N-Acetyl-D-galactosamine 1-phosphate ⇌  (extracellular space)

45. N-Acetyl-D-galactosamine exchange
   N-Acetyl-D-galactosamine ⇌  (extracellular space)

46. N-Acetyl-D-glucosamine 1-phosphate exchange
   N-Acetyl-D-glucosamine 1-phosphate ⇌  (extracellular space)

47. N-Acetyl-D-glucosamine exchange
   N-Acetyl-D-glucosamine ⇌  (extracellular space)

48. N-Acetyl-D-mannosamine exchange
   N-Acetyl-D-mannosamine ⇌  (extracellular space)

49. N-Acetylmuramate exchange
   N-Acetylmuramate ⇌  (extracellular space)

50. N-Acetylneuraminate exchange
   N-Acetylneuraminate ⇌  (extracellular space)

51. Cisaconitate exchange
   Cis-Aconitate ⇌  (extracellular space)

52. O-Acetyl-L-serine exchange
   O-Acetyl-L-serine ⇌  (extracellular space)

53. EX actn R LPAREN e RPAREN
   R Acetoin ⇌  (extracellular space)

54. Adenine exchange
   Adenine ⇌  (extracellular space)

55. Adenosine exchange
   Adenosine ⇌  (extracellular space)

56. Agmatine exchange
   Agmatine ⇌  (extracellular space)

57. 2-Oxoglutarate exchange
   2-Oxoglutarate ⇌  (extracellular space)

58. Beta-Alanine exchange
   Beta-Alanine ⇌  (extracellular space)

59. D-Alanine exchange
   D-Alanine ⇌  (extracellular space)

60. L-Alanine exchange
   L-Alanine ⇌  (extracellular space)

61. D-Alanyl-D-alanine exchange
   D-Alanyl-D-alanine ⇌  (extracellular space)

62. D-Allose exchange
   D-Allose ⇌  (extracellular space)

63. Allantoin exchange
   Allantoin ⇌  (extracellular space)

64. AMP exchange
   AMP ⇌  (extracellular space)

65. N-Acetyl-D-glucosamine(anhydrous)N-Acetylmuramic acid exchange
   N-Acetyl-D-glucosamine(anhydrous)N-Acetylmuramic acid ⇌  (extracellular space)

66. D Arabinose exchange
   D Arabinose ⇌  (extracellular space)

67. L-Arabinose exchange
   L-Arabinose ⇌  (extracellular space)

68. Arbutin exchange
   Arbutin ⇌  (extracellular space)

69. L-Arginine exchange
   L-Arginine ⇌  (extracellular space)

70. L-Ascorbate exchange
   L-Ascorbate ⇌  (extracellular space)

71. L-Asparagine exchange
   L-Asparagine ⇌  (extracellular space)

72. Arsenite exchange
   Arsenite ⇌  (extracellular space)

73. Arsenate exchange
   Arsenate ⇌  (extracellular space)

74. L-Aspartate exchange
   L-Aspartate ⇌  (extracellular space)

75. Butyrate (n-C4:0) exchange
   Butyrate (n-C4:0) ⇌  (extracellular space)

76. Butanesulfonate exchange
   Butanesulfonate ⇌  (extracellular space)

77. Benzoate exchange
   Benzoate ⇌  (extracellular space)

78. Calcium exchange, EC 3.6.3.8
   Calcium ⇌  (extracellular space)

79. Cellobiose exchange
   Cellobiose ⇌  (extracellular space)

80. Cys-Gly exchange
   Cys Gly ⇌  (extracellular space)

81. Choline exchange
   Choline ⇌  (extracellular space)

82. EX chols LPAREN e RPAREN
   Choline sulfate ⇌  (extracellular space)

83. Chitobiose exchange
   N,N'-diacetylchitobiose ⇌  (extracellular space)

84. Citrate exchange
   Citrate ⇌  (extracellular space)

85. Chloride exchange
   Chloride ⇌  (extracellular space)

86. Carboxymycobactin T  R8 carbon  final carbon is carboxyl group  exchange
   Carboxymycobactin T (R=8 carbon, final carbon is carboxyl group) ⇌  (extracellular space)

87. CMP exchange
   CMP ⇌  (extracellular space)

88. CO2 exchange
   CO2 ⇌  (extracellular space)

89. Co2+ exchange
   Co2+ ⇌  (extracellular space)

90. Coprogen exchange
   Coprogen ⇌  (extracellular space)

91. Coprogen unloaded (no Fe(III)) exchange
   Coprogen unloaded (no Fe(III)) ⇌  (extracellular space)

92. L-Carnitine exchange
   L-Carnitine ⇌  (extracellular space)

93. Cytosine exchange
   Cytosine ⇌  (extracellular space)

94. Crotonobetaine exchange
   Crotonobetaine ⇌  (extracellular space)

95. Cu2+ exchange
   Copper ⇌  (extracellular space)

96. Cu+ exchange
   Cu+ ⇌  (extracellular space)

97. Hydrogen cyanide exchange
   Hydrogen cyanide ⇌  (extracellular space)

98. Cyanate exchange
   Cyanate ⇌  (extracellular space)

99. D-Cysteine exchange
   D-Cysteine ⇌  (extracellular space)

100. L-Cysteine exchange
   L-Cysteine ⇌  (extracellular space)

101. Cytidine exchange
   Cytidine ⇌  (extracellular space)

102. Deoxyadenosine exchange
   Deoxyadenosine ⇌  (extracellular space)

103. DAMP exchange
   DAMP ⇌  (extracellular space)

104. Decanoate (n-C10:0) exchange
   Decanoate (n-C10:0) ⇌  (extracellular space)

105. DCMP exchange
   DCMP ⇌  (extracellular space)

106. Deoxycytidine exchange
   Deoxycytidine ⇌  (extracellular space)

107. Dodecanoate (n-C12:0) exchange
   Dodecanoate (n-C12:0) ⇌  (extracellular space)

108. DGMP exchange
   DGMP ⇌  (extracellular space)

109. Deoxyguanosine exchange
   Deoxyguanosine ⇌  (extracellular space)

110. Dihydroxyacetone exchange
   Dihydroxyacetone ⇌  (extracellular space)

111. DIMP exchange
   DIMP C10H12N4O7P ⇌  (extracellular space)

112. Deoxyinosine exchange
   Deoxyinosine ⇌  (extracellular space)

113. Dimethyl sulfide exchange
   Dimethyl sulfide ⇌  (extracellular space)

114. Dimethyl sulfoxide exchange
   Dimethyl sulfoxide ⇌  (extracellular space)

115. Dopamine exchange
   Dopamine ⇌  (extracellular space)

116. DTMP exchange
   DTMP ⇌  (extracellular space)

117. DUMP exchange
   DUMP ⇌  (extracellular space)

118. Deoxyuridine exchange
   Deoxyuridine ⇌  (extracellular space)

119. 1-deoxy-D-xylulose Exchange
   1-deoxy-D-xylulose ⇌  (extracellular space)

120. D-Xylonate exchange
   D-Xylonate ⇌  (extracellular space)

121. Enterochelin exchange
   Enterochelin ⇌  (extracellular space)

122. Ethanolamine exchange
   Ethanolamine ⇌  (extracellular space)

123. Ethanesulfonate exchange
   Ethanesulfonate ⇌  (extracellular space)

124. Ethanol exchange
   Ethanol ⇌  (extracellular space)

125. D-fructose 6-phosphate exchange
   D-Fructose 6-phosphate ⇌  (extracellular space)

126. Exchange of Flavin adenine dinucleotide oxidized
   FAD ⇌  (extracellular space)

127. Formaldehyde exchange
   Formaldehyde ⇌  (extracellular space)

128. Iron III  chelated carboxymycobactin T  R8 carbon  final carbon is carboxyl group  exchange
   Iron(III) chelated carboxymycobactin T (R=8 carbon, final carbon is carboxyl group) ⇌  (extracellular space)

129. Fe2+ exchange
   Fe2+ ⇌  (extracellular space)

130. Fe3+ exchange
   Iron (Fe3+) ⇌  (extracellular space)

131. Fe(III)dicitrate exchange
   Fe(III)dicitrate ⇌  (extracellular space)

132. 2-3-dihydroxybenzoylserine trimer-Fe-III Exchange
   2-3-dihydroxybenzoylserine trimer-Fe-III ⇌  (extracellular space)

133. Ferric 2,3-dihydroxybenzoylserine exchange
   Ferric 2,3-dihydroxybenzoylserine ⇌  (extracellular space)

134. Iron III  chelated mycobactin T exchange
   Iron III chelated mycobactin T ⇌  (extracellular space)

135. Ferrypyoverdine  P putida KT2440 specific  exchange
   Ferrypyoverdine P putida KT2440 specific ⇌  (extracellular space)

136. Fe-enterobactin exchange
   Fe-enterobactin ⇌  (extracellular space)

137. Ferroxamine exchange
   Generic ferrioxamine-Fe-III ⇌  (extracellular space)

138. Ferroxamine minus Fe(3) exchange
   Ferroxamine minus Fe(3) ⇌  (extracellular space)

139. FMN exchange
   FMN C17H19N4O9P ⇌  (extracellular space)

140. Formate exchange
   Formate ⇌  (extracellular space)

141. Formamide exchange
   Formamide ⇌  (extracellular space)

142. D-Fructose exchange
   D-Fructose ⇌  (extracellular space)

143. Fructoselysine exchange
   Fructoselysine ⇌  (extracellular space)

144. D-Fructuronate exchange
   D-Fructuronate ⇌  (extracellular space)

145. L-Fucose exchange
   L-Fucose ⇌  (extracellular space)

146. Fumarate exchange
   Fumarate ⇌  (extracellular space)

147. D-Glucose 1-phosphate exchange
   D-Glucose 1-phosphate ⇌  (extracellular space)

148. Sn-Glycero-3-phosphocholine exchange
   Sn-Glycero-3-phosphocholine ⇌  (extracellular space)

149. Sn-Glycero-3-phosphoethanolamine exchange
   Sn-Glycero-3-phosphoethanolamine ⇌  (extracellular space)

150. Glycerophosphoglycerol exchange
   Glycerophosphoglycerol ⇌  (extracellular space)

151. Sn-Glycero-3-phospho-1-inositol exchange
   Sn-Glycero-3-phospho-1-inositol ⇌  (extracellular space)

152. Glycerophosphoserine exchange
   Glycerophosphoserine ⇌  (extracellular space)

153. D-Glucose 6-phosphate exchange
   D-Glucose 6-phosphate ⇌  (extracellular space)

154. Alpha-D-Galactose 1-phosphate exchange
   Alpha-D-Galactose 1-phosphate ⇌  (extracellular space)

155. Beta D-Galactose exchange
   Beta D-Galactose ⇌  (extracellular space)

156. D-Galactose exchange
   D-Galactose ⇌  (extracellular space)

157. D Galactosamine exchange
   D Galactosamine C6H13NO5 ⇌  (extracellular space)

158. D-Galactarate exchange
   D-Galactarate ⇌  (extracellular space)

159. D-Galactonate exchange
   D-Galactonate ⇌  (extracellular space)

160. L-Galactonate exchange
   L-Galactonate ⇌  (extracellular space)

161. Galactitol exchange
   Galactitol ⇌  (extracellular space)

162. D-Galacturonate exchange
   D-Galacturonate ⇌  (extracellular space)

163. D-Glucosamine 6-phosphate exchange
   D-Glucosamine 6-phosphate ⇌  (extracellular space)

164. D-Glucosamine exchange
   D-Glucosamine ⇌  (extracellular space)

165. GDP exchange
   GDP ⇌  (extracellular space)

166. D-Glucose exchange
   D-Glucose ⇌  (extracellular space)

167. D-Gluconate exchange
   D-Gluconate ⇌  (extracellular space)

168. D-Glucarate exchange
   D-Glucarate ⇌  (extracellular space)

169. D-Glucuronate 1-phosphate exchange
   D-Glucuronate 1-phosphate ⇌  (extracellular space)

170. D-Glucuronate exchange
   D-Glucuronate ⇌  (extracellular space)

171. L-Glutamine exchange
   L-Glutamine ⇌  (extracellular space)

172. L-Glutamate exchange
   L-Glutamate ⇌  (extracellular space)

173. Glycine exchange
   Glycine ⇌  (extracellular space)

174. D-Glyceraldehyde exchange
   D-Glyceraldehyde ⇌  (extracellular space)

175. Glycine betaine exchange
   Glycine betaine ⇌  (extracellular space)

176. Glycerol 2-phosphate exchange
   Glycerol 2-phosphate ⇌  (extracellular space)

177. Glycerol 3-phosphate exchange
   Glycerol 3-phosphate ⇌  (extracellular space)

178. (R)-Glycerate exchange
   (R)-Glycerate ⇌  (extracellular space)

179. Glycerol exchange
   Glycerol ⇌  (extracellular space)

180. Glycolate exchange
   Glycolate ⇌  (extracellular space)

181. GMP exchange
   GMP ⇌  (extracellular space)

182. Guanosine exchange
   Guanosine ⇌  (extracellular space)

183. Reduced glutathione exchange
   Reduced glutathione ⇌  (extracellular space)

184. GTP exchange
   GTP ⇌  (extracellular space)

185. Guanine exchange
   Guanine ⇌  (extracellular space)

186. H2 exchange
   Hydrogen ⇌  (extracellular space)

187. Hydrogen peroxide exchange
   Hydrogen peroxide ⇌  (extracellular space)

188. H2O exchange
   H2O ⇌  (extracellular space)

189. Hydrogen sulfide exchange
   Hydrogen sulfide ⇌  (extracellular space)

190. H+ exchange
   H+ ⇌  (extracellular space)

191. Hexadecanoate (n-C16:0) exchange
   Hexadecanoate (n-C16:0) ⇌  (extracellular space)

192. Hexadecenoate (n-C16:1) exchange
   Hexadecenoate (n-C16:1) ⇌  (extracellular space)

193. L-Histidine exchange
   L-Histidine ⇌  (extracellular space)

194. L-Homoserine exchange
   L-Homoserine ⇌  (extracellular space)

195. Hydroquinone exchange
   Hydroquinone ⇌  (extracellular space)

196. Hexanoate (n-C6:0) exchange
   Hexanoate (n-C6:0) ⇌  (extracellular space)

197. Hypoxanthine exchange
   Hypoxanthine ⇌  (extracellular space)

198. Isocitrate exchange
   Isocitrate ⇌  (extracellular space)

199. L-Idonate exchange
   L-Idonate ⇌  (extracellular space)

200. L-Isoleucine exchange
   L-Isoleucine ⇌  (extracellular space)

201. IMP exchange
   IMP ⇌  (extracellular space)

202. Indole exchange
   Indole ⇌  (extracellular space)

203. Myo-Inositol exchange
   Myo-Inositol ⇌  (extracellular space)

204. Inosine exchange
   Inosine ⇌  (extracellular space)

205. Isethionic acid exchange
   Isethionic acid ⇌  (extracellular space)

206. K+ exchange
   Potassium ⇌  (extracellular space)

207. D-lactate exchange
   D-Lactate ⇌  (extracellular space)

208. L-Lactate exchange
   L-Lactate ⇌  (extracellular space)

209. Lactose exchange
   Lactose ⇌  (extracellular space)

210. L-Leucine exchange
   L-Leucine ⇌  (extracellular space)

211. Lipoate exchange
   Lipoate ⇌  (extracellular space)

212. L-Lysine exchange
   L-Lysine ⇌  (extracellular space)

213. L-Lyxose exchange
   L-Lyxose ⇌  (extracellular space)

214. D-Malate exchange
   D-Malate ⇌  (extracellular space)

215. L-Malate exchange
   L-Malate ⇌  (extracellular space)

216. Maltose exchange
   Maltose ⇌  (extracellular space)

217. EX malthp LPAREN e RPAREN
   Maltoheptaose ⇌  (extracellular space)

218. Maltohexaose exchange
   Maltohexaose ⇌  (extracellular space)

219. Maltopentaose exchange
   Maltopentaose ⇌  (extracellular space)

220. Maltotriose exchange
   Maltotriose ⇌  (extracellular space)

221. Maltotetraose exchange
   Maltotetraose ⇌  (extracellular space)

222. D-Mannose 6-phosphate exchange
   D-Mannose 6-phosphate ⇌  (extracellular space)

223. D-Mannose exchange
   D-Mannose ⇌  (extracellular space)

224. 2(alpha-D-Mannosyl)-D-glycerate exchange
   2(alpha-D-Mannosyl)-D-glycerate ⇌  (extracellular space)

225. Mycobactin T exchange
   Mycobactin T ⇌  (extracellular space)

226. Melibiose exchange
   Melibiose ⇌  (extracellular space)

227. Methanol exchange
   Methanol ⇌  (extracellular space)

228. D-Methionine exchange
   D-Methionine ⇌  (extracellular space)

229. L-Methionine exchange
   L-Methionine ⇌  (extracellular space)

230. 1-O-methyl-Beta-D-glucuronate exchange
   1-O-methyl-Beta-D-glucuronate ⇌  (extracellular space)

231. L-methionine-R-sulfoxide exchange
   L-methionine-R-sulfoxide ⇌  (extracellular space)

232. Mg exchange
   Magnesium ⇌  (extracellular space)

233. Myo-Inositol hexakisphosphate exchange
   Myo-Inositol hexakisphosphate ⇌  (extracellular space)

234. S-Methyl-L-methionine exchange
   S-Methyl-L-methionine ⇌  (extracellular space)

235. Mn2+ exchange
   Manganese ⇌  (extracellular space)

236. D-Mannitol exchange
   D-Mannitol ⇌  (extracellular space)

237. Molybdate exchange
   Molybdate ⇌  (extracellular space)

238. Methanesulfonate exchange
   Methanesulfonate ⇌  (extracellular space)

239. (2R,4S)-2-methyl-2,3,3,4-tetrahydroxytetrahydrofuran exchange
   (2R,4S)-2-methyl-2,3,3,4-tetrahydroxytetrahydrofuran ⇌  (extracellular space)

240. Nitrous oxide exchange
   Nitrous oxide ⇌  (extracellular space)

241. Nicotinate exchange
   Nicotinate ⇌  (extracellular space)

242. Ammonia exchange
   Ammonium ⇌  (extracellular space)

243. NMN exchange
   NMN ⇌  (extracellular space)

244. Nitrite exchange
   Nitrite ⇌  (extracellular space)

245. Nitrate exchange
   Nitrate ⇌  (extracellular space)

246. Nitric oxide exchange
   Nitric oxide ⇌  (extracellular space)

247. O2 exchange
   O2 ⇌  (extracellular space)

248. Superoxide anion exchange
   Superoxide anion ⇌  (extracellular space)

249. Oxaloacetate exchange, EC 5.3.2.2
   Oxaloacetate ⇌  (extracellular space)

250. Octadecanoate (n-C18:0) exchange
   Octadecanoate (n-C18:0) ⇌  (extracellular space)

251. Octadecenoate (n-C18:1) exchange
   Octadecenoate (n-C18:1) ⇌  (extracellular space)

252. Octanoate (n-C8:0) exchange
   Octanoate (n-C8:0) ⇌  (extracellular space)

253. Ornithine exchange
   Ornithine ⇌  (extracellular space)

254. Orotate exchange
   Orotate ⇌  (extracellular space)

255. Oxalate exchange
   Oxalate ⇌  (extracellular space)

256. Phenylacetic acid exchange
   Phenylacetic acid ⇌  (extracellular space)

257. Phenylacetaldehyde exchange
   Phenylacetaldehyde ⇌  (extracellular space)

258. Phenethylamine exchange
   Phenethylamine ⇌  (extracellular space)

259. Penicillin G exchange
   Penicillin G C16H18N2O4S ⇌  (extracellular space)

260. L-Phenylalanine exchange
   L-Phenylalanine ⇌  (extracellular space)

261. Phosphate exchange
   Phosphate ⇌  (extracellular space)

262. (R)-Pantothenate exchange
   (R)-Pantothenate ⇌  (extracellular space)

263. Propionate exchange
   Propionate (n-C3:0) ⇌  (extracellular space)

264. Propanal exchange
   Propanal ⇌  (extracellular space)

265. Phenylpropanoate exchange
   Phenylpropanoate ⇌  (extracellular space)

266. Phosphonate exchange
   Phosphonate ⇌  (extracellular space)

267. L-Proline exchange
   L-Proline ⇌  (extracellular space)

268. L-Prolinylglycine exchange
   L-Prolinylglycine ⇌  (extracellular space)

269. Psicoselysine exchange
   Psicoselysine ⇌  (extracellular space)

270. O-Phospho-L-serine exchange
   O-Phospho-L-serine ⇌  (extracellular space)

271. EX_psuri_e
   Pseudouridine ⇌  (extracellular space)

272. Putrescine exchange
   Putrescine ⇌  (extracellular space)

273. Pyridoxamine exchange
   Pyridoxamine ⇌  (extracellular space)

274. Pyridoxal exchange
   Pyridoxal ⇌  (extracellular space)

275. Pyridoxine exchange
   Pyridoxine ⇌  (extracellular space)

276. Pyoverdine  P putida specific  exchange
   Pyoverdine P putida specific ⇌  (extracellular space)

277. Pyruvate exchange
   Pyruvate ⇌  (extracellular space)

278. Quinate exchange
   Quinate ⇌  (extracellular space)

279. Alpha-D-Ribose 5-phosphate exchange
   Alpha-D-Ribose 5-phosphate ⇌  (extracellular space)

280. Raffinose exchange
   Raffinose ⇌  (extracellular space)

281. D-Ribose exchange
   D-Ribose ⇌  (extracellular space)

282. L-Rhamnose exchange
   L-Rhamnose ⇌  (extracellular space)

283. N-Ribosylnicotinamide Exchange
   N Ribosylnicotinamide ⇌  (extracellular space)

284. EX s LPAREN e RPAREN
   Sulfur ⇌  (extracellular space)

285. Salmochelin-S2 Exchange
   Salmochelin-S2 ⇌  (extracellular space)

286. Salmochelin-S2-Fe-III Exchange
   Salmochelin-S2-Fe-III ⇌  (extracellular space)

287. Salmochelin S4 exchange
   Salmochelin-S4 ⇌  (extracellular space)

288. Salmochelin S4 Fe III exchange
   Salmochelin-S4-Fe-III ⇌  (extracellular space)

289. D-Sorbitol exchange
   D-Sorbitol ⇌  (extracellular space)

290. Selenate exchange
   Selenate ⇌  (extracellular space)

291. D-Serine exchange
   D-Serine ⇌  (extracellular space)

292. L-Serine exchange
   L-Serine ⇌  (extracellular space)

293. Shikimate exchange
   Shikimate ⇌  (extracellular space)

294. Selenite exchange
   Selenite ⇌  (extracellular space)

295. Sulfite exchange
   Sulfite ⇌  (extracellular space)

296. Sulfate exchange
   Sulfate ⇌  (extracellular space)

297. Spermidine exchange
   Spermidine ⇌  (extracellular space)

298. Succinate exchange
   Succinate ⇌  (extracellular space)

299. Sucrose exchange
   Sucrose ⇌  (extracellular space)

300. Sulfoacetate exchange
   Sulfoacetate ⇌  (extracellular space)

301. D Tagatose exchange
   D-Tagatose ⇌  (extracellular space)

302. D-tartrate exchange
   D-tartrate ⇌  (extracellular space)

303. L-tartrate exchange
   L-tartrate ⇌  (extracellular space)

304. Taurine exchange
   Taurine ⇌  (extracellular space)

305. Thiocyanate exchange
   Thiocyanate ⇌  (extracellular space)

306. Tetrathionate exchange
   Tetrathionate ⇌  (extracellular space)

307. EX_tgt_e
   Tagatose ⇌  (extracellular space)

308. Thiamin exchange
   Thiamin ⇌  (extracellular space)

309. L-Threonine exchange
   L-Threonine ⇌  (extracellular space)

310. L-Threonine O-3-phosphate exchange
   L-Threonine O-3-phosphate ⇌  (extracellular space)

311. Thymine exchange
   Thymine ⇌  (extracellular space)

312. Thymidine exchange
   Thymidine ⇌  (extracellular space)

313. Trimethylamine exchange
   Trimethylamine ⇌  (extracellular space)

314. Trimethylamine N-oxide exchange
   Trimethylamine N-oxide ⇌  (extracellular space)

315. EX tol LPAREN e RPAREN
   Toluene ⇌  (extracellular space)

316. Trehalose exchange
   Trehalose ⇌  (extracellular space)

317. L-Tryptophan exchange
   L-Tryptophan ⇌  (extracellular space)

318. Thiosulfate exchange
   Thiosulfate ⇌  (extracellular space)

319. Tetradecanoate (n-C14:0) exchange
   Tetradecanoate (n-C14:0) ⇌  (extracellular space)

320. Tetradecenoate (n-C14:1) exchange
   Tetradecenoate (n-C14:1) ⇌  (extracellular space)

321. Tyramine exchange
   Tyramine ⇌  (extracellular space)

322. L-Tyrosine exchange
   L-Tyrosine ⇌  (extracellular space)

323. Phosphotyrosine exchange
   Phosphotyrosine ⇌  (extracellular space)

324. UDP-N-acetyl-D-glucosamine exchange
   UDP-N-acetyl-D-glucosamine ⇌  (extracellular space)

325. UDP-N-acetyl-D-galactosamine exchange
   UDP-N-acetyl-D-galactosamine ⇌  (extracellular space)

326. UDPglucose exchange
   UDPglucose ⇌  (extracellular space)

327. UDPgalactose exchange
   UDPgalactose ⇌  (extracellular space)

328. UDP-D-glucuronate exchange
   UDP-D-glucuronate ⇌  (extracellular space)

329. UMP exchange
   UMP ⇌  (extracellular space)

330. Uracil exchange
   Uracil ⇌  (extracellular space)

331. Urate exchange
   Urate ⇌  (extracellular space)

332. Urea exchange
   Urea ⇌  (extracellular space)

333. Uridine exchange
   Uridine ⇌  (extracellular space)

334. L-Valine exchange
   L-Valine ⇌  (extracellular space)

335. Xanthine exchange
   Xanthine ⇌  (extracellular space)

336. Xanthosine 5'-phosphate exchange
   Xanthosine 5'-phosphate ⇌  (extracellular space)

337. Xanthosine exchange
   Xanthosine ⇌  (extracellular space)

338. D-Xylose exchange
   D-Xylose ⇌  (extracellular space)

339. L-Xylulose exchange
   L-Xylulose ⇌  (extracellular space)

340. Zinc exchange
   Zinc ⇌  (extracellular space)

341. Biomass reaction
   0.000223 10-Formyltetrahydrofolate + 0.513689 L-Alanine + 0.000223 S-Adenosyl-L-methionine + 0.295792 L-Arginine + 0.241055 L-Asparagine + 0.241055 L-Aspartate + 54.1248 ATP + 0.005205 Calcium + 0.005205 Chloride + 0.000576 CoA + 0.0001 Co2+ + 0.133508 CTP + 0.000709 Copper + 0.09158 L-Cysteine + 0.026166 DATP + 0.027017 DCTP + 0.027017 DGTP + 0.026166 DTTP + 0.000223 FAD + 0.006715 Fe2+ + 0.007808 Iron (Fe3+) + 0.26316 L-Glutamine + 0.26316 L-Glutamate + 0.612638 Glycine + 0.215096 GTP + 48.6015 H2O + 0.094738 L-Histidine + 0.290529 L-Isoleucine + 0.195193 Potassium + 0.450531 L-Leucine + 0.343161 L-Lysine + 0.153686 L-Methionine + 0.008675 Magnesium + 0.000223 5,10-Methylenetetrahydrofolate + 0.000691 Manganese + 0.0001 Menaquinol 8 + 0.001831 NAD+ + 0.000447 NADP+ + 0.185265 L-Phenylalanine + 0.221055 L-Proline + 0.000223 Pyridoxal 5'-phosphate + 0.000223 Riboflavin C17H20N4O6 + 0.215792 L-Serine + 0.004338 Sulfate + 0.000223 5,6,7,8-Tetrahydrofolate + 0.000223 Thiamine diphosphate + 0.253687 L-Threonine + 0.056843 L-Tryptophan + 0.137896 L-Tyrosine + 0.1 Undecaprenyl-diphospho-N-acetylmuramoyl-(N-acetylglucosamine)-L-ala-D-glu-meso-2,6-diaminopimeloyl-D-ala-D-ala + 0.144104 UTP + 0.423162 L-Valine + 0.000341 Zinc → 53.95 ADP + 53.95 H+ + 53.9457 Phosphate + 0.773903 Diphosphate  (cytosol)